KBase model GCF_000007645.1: beta-Alanine metabolism
Organism: Staphylococcus epidermidis ATCC 12228
3 reactions and 4 genes.
The model file names no subsystems; reactions are grouped by the subsystem or pathway that their identifiers have in BiGG, VMH, KEGG or MetaCyc, so a group may be only a fragment of its pathway.

1. L-aspartate 1-carboxy-lyase (beta-alanine-forming), EC 4.1.1.11, 4.1.1.15
   L-Aspartate + H+ -> CO2 + beta-Alanine  (cytosol)
   Genes: SE2139

2. 3-aminopropanal:NAD+ oxidoreductase, EC 1.2.1.-, 1.2.1.19, 1.2.1.3
   NADH + 2 H+ + beta-Alanine <-> H2O + NAD + 3-Aminopropanal  (cytosol)
   Genes: SE1603 and SE1720

3. (R)-Pantoate:beta-alanine ligase (AMP-forming), EC 6.3.2.1
   ATP + beta-Alanine + Pantoate -> PPi + AMP + 2 H+ + PAN  (cytosol)
   Genes: SE2140

Genes: SE2139, SE1603, SE1720, SE2140